One subsystem of ecoli_k12_genome (kshitijtandon/fisabio-gapseq-workshop), a genome-scale metabolic model of an organism or community that the file does not name: 4 reactions and 3 genes.

1. S-Formylglutathione hydrolase, EC 3.1.2.12
   H2O + S-Formylglutathione -> H+ + GSH + Formate  (cytosol)
   Genes: NP_414889.1 or NP_416659.1

2. S-(hydroxymethyl)glutathione synthase, EC 4.4.1.22
   GSH + Formaldehyde <-> S-(Hydroxymethyl)glutathione  (cytosol)

3. S-(hydroxymethyl)glutathione dehydrogenase, EC 1.1.1.284
   NAD + S-(Hydroxymethyl)glutathione -> H+ + NADH + S-Formylglutathione  (cytosol)
   Genes: NP_414890.1

4. S-(hydroxymethyl)glutathione:NADP+ oxidoreductase, EC 1.1.1.284
   NADP + S-(Hydroxymethyl)glutathione -> H+ + NADPH + S-Formylglutathione  (cytosol)
   Genes: NP_414890.1

Genes: NP_414889.1, NP_416659.1, NP_414890.1

Subsystem: formaldehyde oxidation II (glutathione-dependent)